Sphingolipid metabolism in Bacillus cereus BAG4O 1
Subsystem of AGORA2 Bacillus cereus BAG4O 1, a genome-scale metabolic model of Bacillus cereus BAG4O 1, version 2.01. It holds 6 reactions and 9 genes.

1. N-Acetyl-D-galactosaminyl-(N-acetylneuraminyl)-D-galactosyl-D-glucosylceramide Hydrolase (AGAGGCERH)
   N-Acetyl-D-galactosaminyl-1,4-beta-N-acetylneuraminyl-2,3-alpha-D- galactosyl-1,4-beta-D-glucosylceramide + H2O ⇌ N-acetylneuraminate + GA2  (cytosol)
   Genes: IE7_RS18295

2. (N-Acetylneuraminyl)-D-galactosyl-D-glucosylceramide hydrolase (DGALGCH)
   beta-D-Galactosyl-1,4-beta-D-glucosylceramide + N-acetylneuraminate ⇌ alpha-N-acetylneuraminosyl-(2->3)-beta-D-galactosyl-(1->4)-beta-D-glucosylceramide(1-) + H2O  (cytosol)
   Genes: IE7_RS18295

3. beta-D-Galactosyl-1,4-beta-D-glucosylceramide galactohydrolase (BGBGCGH)
   beta-D-Galactosyl-1,4-beta-D-glucosylceramide + H2O ⇌ D-Galactose + D-glucosyl-N-acylsphingosine  (cytosol)
   Genes: IE7_RS01055 or IE7_RS01025

4. beta-D-Galactosyl-1,4-beta-D-glucosylceramide galactohydrolase (BGSLGCGH)
   beta-D-Galactosyl-1,4-beta-D-glucosylceramide + H2O ⇌ beta D-Galactose + D-glucosyl-N-acylsphingosine  (cytosol)
   Genes: IE7_RS01055 or IE7_RS01025

5. Sphingomyelin Phosphodiesterase (HMR_0795), EC 3.1.4.12
   H2O + sphingomyelin betaine → choline phosphate(1-) + N-acylsphingosine + H+  (cytosol)
   Genes: IE7_RS17975 or IE7_RS12995 or IE7_RS20140 or WP_000748657.1 or WP_001171082.1 or WP_000437440.1

6. Sialidase, Cytosol (Neu2) (NEU21)
   N-acetylneuraminosyl-D-galactosyl-N-acetyl-D-galactosaminyl-(N-acetylneuraminosyl)-D-galactosyl-D-glucosylceramide dianion + H2O → N-acetylneuraminate + ganglioside GM1  (cytosol)
   Genes: IE7_RS18295